GCA_040096145.1 (dienerlab/2026_strain_course): cardiolipin biosynthesis I
Organism: an organism or community that the file does not name
34 reactions and 5 genes.

1. CDPdiacylglycerol:sn-glycerol-3-phosphate 3-phosphatidyltransferase, EC 2.7.8.5
   Glycerol-3-phosphate + CDP-diacylglycerol <=> CMP + Phosphatidylglycerophosphate  (cytosol)
   Genes: JBBMFH010000001_1_18

2. Phosphatidylglycerophosphate phosphohydrolase, EC 3.1.3.27
   H2O + Phosphatidylglycerophosphate => Phosphate + H+ + Phosphatidylglycerol  (cytosol)
   Genes: JBBMFH010000015_1_29 or JBBMFH010000017_1_107

3. cardiolipin synthase, EC 2.7.8.41
   2 Phosphatidylglycerol <=> Glycerol + Cardiolipin  (cytosol)
   Genes: JBBMFH010000009_1_143 or JBBMFH010000021_1_59

4. Phosphatidylglycerol phosphate phosphatase (Ecoli), EC 3.1.3.27
   H2O + Phosphatidylglycerophosphate => Phosphate + H+ + Phospatidylglycerol (Ecoli)  (cytosol)
   Genes: JBBMFH010000015_1_29 or JBBMFH010000017_1_107

5. Phosphatidylglycerol synthase (n-C12:0), EC 2.7.8.5
   Glycerol-3-phosphate + CDP-1,2-didodecanoylglycerol => CMP + Phosphatidylglycerophosphate didodecanoyl  (cytosol)
   Genes: JBBMFH010000001_1_18

6. phosphatidylglycerol phosphate phosphatase (n-C14:0), EC 3.1.3.27
   H2O + Phosphatidylglycerophosphate didodecanoyl => Phosphate + H+ + Phosphatidylglycerol didodecanoyl  (cytosol)
   Genes: JBBMFH010000015_1_29 or JBBMFH010000017_1_107

7. Phosphatidylglycerol synthase (n-C14:0), EC 2.7.8.5
   Glycerol-3-phosphate + CDP-1,2-ditetradecanoylglycerol => CMP + Phosphatidylglycerophosphate ditetradecanoyl  (cytosol)
   Genes: JBBMFH010000001_1_18

8. phosphatidylglycerol phosphate phosphatase (n-C14:0), EC 3.1.3.27
   H2O + Phosphatidylglycerophosphate ditetradecanoyl => Phosphate + H+ + Phosphatidylglycerol ditetradecanoyl  (cytosol)
   Genes: JBBMFH010000015_1_29 or JBBMFH010000017_1_107

9. Phosphatidylglycerol synthase (n-C14:1), EC 2.7.8.5
   Glycerol-3-phosphate + CDP-1,2-ditetradec-7-enoylglycerol => CMP + Phosphatidylglycerophosphate ditetradec-7-enoyl  (cytosol)
   Genes: JBBMFH010000001_1_18

10. phosphatidylglycerol phosphate phosphatase (n-C14:1), EC 3.1.3.27
   H2O + Phosphatidylglycerophosphate ditetradec-7-enoyl => Phosphate + H+ + Phosphatidylglycerol ditetradec-7-enoyl  (cytosol)
   Genes: JBBMFH010000015_1_29 or JBBMFH010000017_1_107

11. Phosphatidylglycerol synthase (n-C16:0), EC 2.7.8.5
   Glycerol-3-phosphate + CDP-1,2-dihexadecanoylglycerol => CMP + Phosphatidylglycerophosphate dihexadecanoyl  (cytosol)
   Genes: JBBMFH010000001_1_18

12. phosphatidylglycerol phosphate phosphatase (n-C16:0), EC 3.1.3.27
   H2O + Phosphatidylglycerophosphate dihexadecanoyl => Phosphate + H+ + Phosphatidylglycerol dihexadecanoyl  (cytosol)
   Genes: JBBMFH010000015_1_29 or JBBMFH010000017_1_107

13. Phosphatidylglycerol synthase (n-C16:1), EC 2.7.8.5
   Glycerol-3-phosphate + CDP-1,2-dihexadec-9-enoylglycerol => CMP + Phosphatidylglycerophosphate dihexadec-9-enoyl  (cytosol)
   Genes: JBBMFH010000001_1_18

14. phosphatidylglycerol phosphate phosphatase (n-C16:1), EC 3.1.3.27
   H2O + Phosphatidylglycerophosphate dihexadec-9-enoyl => Phosphate + H+ + Phosphatidylglycerol dihexadec-9-enoyl  (cytosol)
   Genes: JBBMFH010000015_1_29 or JBBMFH010000017_1_107

15. Phosphatidylglycerol synthase (n-C18:0), EC 2.7.8.5
   Glycerol-3-phosphate + CDP-1,2-dioctadecanoylglycerol => CMP + Phosphatidylglycerophosphate dioctadecanoyl  (cytosol)
   Genes: JBBMFH010000001_1_18

16. phosphatidylglycerol phosphate phosphatase (n-C18:0), EC 3.1.3.27
   H2O + Phosphatidylglycerophosphate dioctadecanoyl => Phosphate + H+ + Phosphatidylglycerol dioctadecanoyl  (cytosol)
   Genes: JBBMFH010000015_1_29 or JBBMFH010000017_1_107

17. Phosphatidylglycerol synthase (n-C18:1), EC 2.7.8.5
   Glycerol-3-phosphate + CDP-1,2-dioctadec-11-enoylglycerol => CMP + Phosphatidylglycerophosphate dioctadec-11-enoyl  (cytosol)
   Genes: JBBMFH010000001_1_18

18. phosphatidylglycerol phosphate phosphatase (n-C18:1), EC 3.1.3.27
   H2O + Phosphatidylglycerophosphate dioctadec-11-enoyl => Phosphate + H+ + Phosphatidylglycerol dioctadec-11-enoyl  (cytosol)
   Genes: JBBMFH010000015_1_29 or JBBMFH010000017_1_107

19. isoheptadecanoyl-CDPdiacylglycerol:sn-glycerol-3-phosphate 3-phosphatidyltransferase, EC 2.7.8.5
   Glycerol-3-phosphate + CDP-1,2-diisoheptadecanoylglycerol <=> CMP + Diisoheptadecanoylphosphatidylglycerophosphate  (cytosol)
   Genes: JBBMFH010000001_1_18

20. isoheptadecanoyl-Phosphatidylglycerophosphate phosphohydrolase, EC 3.1.3.27
   H2O + Diisoheptadecanoylphosphatidylglycerophosphate => Phosphate + H+ + Diisoheptadecanoylphosphatidylglycerol  (cytosol)
   Genes: JBBMFH010000015_1_29 or JBBMFH010000017_1_107

21. anteisoheptadecanoyl-CDPdiacylglycerol:sn-glycerol-3-phosphate 3-phosphatidyltransferase, EC 2.7.8.5
   Glycerol-3-phosphate + CDP-1,2-dianteisoheptadecanoylglycerol <=> CMP + Dianteisoheptadecanoylphosphatidylglycerophosphate  (cytosol)
   Genes: JBBMFH010000001_1_18

22. anteisoheptadecanoyl-Phosphatidylglycerophosphate phosphohydrolase, EC 3.1.3.27
   H2O + Dianteisoheptadecanoylphosphatidylglycerophosphate => Phosphate + H+ + Dianteisoheptadecanoylphosphatidylglycerol  (cytosol)
   Genes: JBBMFH010000015_1_29 or JBBMFH010000017_1_107

23. isotetradecanoyl-CDPdiacylglycerol:sn-glycerol-3-phosphate 3-phosphatidyltransferase, EC 2.7.8.5
   Glycerol-3-phosphate + CDP-1,2-diisotetradecanoylglycerol <=> CMP + Diisotetradecanoylphosphatidylglycerophosphate  (cytosol)
   Genes: JBBMFH010000001_1_18

24. isotetradecanoyl-Phosphatidylglycerophosphate phosphohydrolase, EC 3.1.3.27
   H2O + Diisotetradecanoylphosphatidylglycerophosphate => Phosphate + H+ + Diisotetradecanoylphosphatidylglycerol  (cytosol)
   Genes: JBBMFH010000015_1_29 or JBBMFH010000017_1_107

25. isopentadecanoyl-CDPdiacylglycerol:sn-glycerol-3-phosphate 3-phosphatidyltransferase, EC 2.7.8.5
   Glycerol-3-phosphate + CDP-1,2-diisopentadecanoylglycerol <=> CMP + Diisopentadecanoylphosphatidylglycerophosphate  (cytosol)
   Genes: JBBMFH010000001_1_18

26. isopentadecanoyl-Phosphatidylglycerophosphate phosphohydrolase, EC 3.1.3.27
   H2O + Diisopentadecanoylphosphatidylglycerophosphate => Phosphate + H+ + Diisopentadecanoylphosphatidylglycerol  (cytosol)
   Genes: JBBMFH010000015_1_29 or JBBMFH010000017_1_107

27. anteisopentadecanoyl-CDPdiacylglycerol:sn-glycerol-3-phosphate 3-phosphatidyltransferase, EC 2.7.8.5
   Glycerol-3-phosphate + CDP-1,2-dianteisopentadecanoylglycerol <=> CMP + Dianteisopentadecanoylphosphatidylglycerophosphate  (cytosol)
   Genes: JBBMFH010000001_1_18

28. anteisopentadecanoyl-Phosphatidylglycerophosphate phosphohydrolase, EC 3.1.3.27
   H2O + Dianteisopentadecanoylphosphatidylglycerophosphate => Phosphate + H+ + Dianteisopentadecanoylphosphatidylglycerol  (cytosol)
   Genes: JBBMFH010000015_1_29 or JBBMFH010000017_1_107

29. isohexadecanoyl-CDPdiacylglycerol:sn-glycerol-3-phosphate 3-phosphatidyltransferase, EC 2.7.8.5
   Glycerol-3-phosphate + CDP-1,2-diisohexadecanoylglycerol <=> CMP + Diisohexadecanoylphosphatidylglycerophosphate  (cytosol)
   Genes: JBBMFH010000001_1_18

30. isohexadecanoyl-Phosphatidylglycerophosphate phosphohydrolase, EC 3.1.3.27
   H2O + Diisohexadecanoylphosphatidylglycerophosphate => Phosphate + H+ + Diisohexadecanoylphosphatidylglycerol  (cytosol)
   Genes: JBBMFH010000015_1_29 or JBBMFH010000017_1_107

31. PGP phosphatase, EC 3.1.3.27
   H2O + phosphatidylglycerolphosphate (1-oleoyl, 2-palmitoyl) => Phosphate + (2S)-2,3-dihydroxypropyl (2R)-2-(hexadecanoyloxy)-3-[(9Z)-octadec-9-enoyloxy]propyl phosphate  (cytosol)
   Genes: JBBMFH010000015_1_29 or JBBMFH010000017_1_107

32. phosphatidylglycerol phosphatase, EC 3.1.3.27
   H2O + phosphatidylglycerolphosphate (1,2-di-stearoyl) => Phosphate + phosphatidylglycerol (dioctadecanoyl, n-C18:0)  (cytosol)
   Genes: JBBMFH010000015_1_29 or JBBMFH010000017_1_107

33. phosphatidylglycerol phosphatase, EC 3.1.3.27
   H2O + 1,2-dipalmitoyl-phosphatidylglycerol-phosphate => Phosphate + (2R)-2,3-bis(hexadecanoyloxy)propyl (2S)-2,3-dihydroxypropyl phosphate  (cytosol)
   Genes: JBBMFH010000015_1_29 or JBBMFH010000017_1_107

34. phosphatidylglycerol phosphatase, EC 3.1.3.27
   H2O + Phosphatidylglycerophosphate (dihexadec-9-enoyl, n-C16:1) => Phosphate + phosphatidylglycerol (dihexadec-9-enoyl, n-C16:1)  (cytosol)
   Genes: JBBMFH010000015_1_29 or JBBMFH010000017_1_107